One subsystem of modelKMX_PH20 (edkerk/pcSecYeastSpecies), a genome-scale metabolic model of an organism or community that the file does not name: 21473 reactions and 269 genes (part 9 of 102).
The model file names no subsystems; reactions are grouped by the subsystem or pathway that their identifiers have in BiGG, VMH, KEGG or MetaCyc, so a group may be only a fragment of its pathway.

- 6-O-2-O-alpha-D-mannosyl-(1-2)-{alpha-D-mannosyl-2-O-((2-aminoethyl)phosphoryl)-(1-2)-alpha-D-mannosyl-(1-6)-2-O-((2-aminoethyl)phosphoryl)-alpha-D-mannosyl-(1-4)-alpha-D-glucosaminyl}-O-inositol-P-ceramide C (C26) [endoplasmic reticulum] + KLMA_30485 [endoplasmic reticulum] -> H2O[endoplasmic reticulum] + KLMA_30485_GPI_G6 [endoplasmic reticulum]. KLMA_30485_GPI_GPI transfer using sugar and lipid dispatched from misfolded GPI protein_GPIR_complex, no gene assigned.
- dolichyl D-mannosyl phosphate [endoplasmic reticulum] + KLMA_30485_GPI_G6 [endoplasmic reticulum] -> dolichyl phosphate[endoplasmic reticulum] + KLMA_30485_GPI_G6_OG_M1 [endoplasmic reticulum]. KLMA_30485_GPI_G6_OG_EROG_Pmt2p_Pmt5p_Pmt1p_Pmt6p_Pmt4p_Pmt3p_complex ER O-glycosylation, no gene assigned.
- 3 Glucose(3)Mannose(9)GlucoseNAc(2)-PP-dolichol [endoplasmic reticulum] + KLMA_30485_GPI_G6_OG_M1 [endoplasmic reticulum] -> 3 dolichyl phosphate[endoplasmic reticulum] + KLMA_30485_GPI_G6_OG_M1_G3M9 [endoplasmic reticulum]. KLMA_30485_GPI_G6_OG_M1_ERNG_NG_OSTC_complex ER N-glycosylation, no gene assigned.
- 3 H2O[endoplasmic reticulum] + KLMA_30485_GPI_G6_OG_M1_G3M9 [endoplasmic reticulum] -> 3 D-glucose[endoplasmic reticulum] + KLMA_30485_GPI_G6_OG_M1_G2M9 [endoplasmic reticulum]. KLMA_30485_GPI_G6_OG_M1_ERNG_FLI_NG_Cwh41p_complex ER Glycan trimming I, no gene assigned.
- 3 H2O[endoplasmic reticulum] + KLMA_30485_GPI_G6_OG_M1_G2M9 [endoplasmic reticulum] -> 3 D-glucose[endoplasmic reticulum] + KLMA_30485_GPI_G6_OG_M1_G1M9 [endoplasmic reticulum]. KLMA_30485_GPI_G6_OG_M1_ERNG_FLII_NG_Rot2p_complex ER Glycan trimming II, no gene assigned.
- 3 H2O[endoplasmic reticulum] + KLMA_30485_GPI_G6_OG_M1_G1M9 [endoplasmic reticulum] -> 3 D-glucose[endoplasmic reticulum] + KLMA_30485_GPI_G6_OG_M1_M9 [endoplasmic reticulum]. KLMA_30485_GPI_G6_OG_M1_ERNG_FLIII_NG_Rot2p_complex ER Glycan trimming III, no gene assigned.
- 3 H2O[endoplasmic reticulum] + KLMA_30485_GPI_G6_OG_M1_M9 [endoplasmic reticulum] -> 3 D-mannose [endoplasmic reticulum] + KLMA_30485_GPI_G6_OG_M1_M8 [endoplasmic reticulum]. KLMA_30485_GPI_G6_OG_M1_ERNG_FLIV_NG_Mns1p_complex ER demanosylation I, no gene assigned.
- H2O[endoplasmic reticulum] + GTP [endoplasmic reticulum] + KLMA_30485_GPI_G6_OG_M1_M8 [endoplasmic reticulum] -> H+[endoplasmic reticulum] + GDP [endoplasmic reticulum] + phosphate [endoplasmic reticulum] + KLMA_30485_GPI_G6_OG_M1_M8_GPI_G1_COP [endoplasmic reticulum]. KLMA_30485_GPI_G6_OG_M1_M8_COPII_GPI_ERGL1C_sec_Sec12p_Sar1p_Sec23p_Sec24p_Emp24p_Erp1p_Erp2p_Erv25p_Bos1p_Bet1p_complex Pre budding complex forming for GPI-anchored proteins, no gene assigned.
- KLMA_30485_GPI_G6_OG_M1_M8_GPI_G1_COP [endoplasmic reticulum] -> KLMA 30485 GPI G6 OG M1 M8 GPI G2 COP [cytoplasm]. KLMA_30485_GPI_G6_OG_M1_M8_COPII_GPI_ERGLB_Sec13p_Sec31p_Sec16p_Sed4p_Sec5p_Sec17p COPII formation, no gene assigned.
- H2O [cytoplasm] + GTP [cytoplasm] + KLMA 30485 GPI G6 OG M1 M8 GPI G2 COP [cytoplasm] -> H+ [cytoplasm] + phosphate [cytoplasm] + GDP [cytoplasm] + KLMA 30485 GPI G6 OG M1 M8[Golgi] [Golgi]. KLMA_30485_GPI_G6_OG_M1_M8_COPII_GPI_ERGLB_Ypt1p_Uso1p_bug1p_Bet3p_Bet5p_Trs20p_Trs23p_Trs31p_Trs33p COPII fusion, no gene assigned.
- 15 H2O[endoplasmic reticulum] + 15 ATP [endoplasmic reticulum] + KLMA_30485_GPI_G6_OG_M1_M9 [endoplasmic reticulum] -> 15 H+[endoplasmic reticulum] + 15 phosphate [endoplasmic reticulum] + 15 ADP [endoplasmic reticulum] + KLMA_30485_GPI_G6_OG_M1_M9_misf [endoplasmic reticulum]. KLMA 30485 GPI G6 OG M1 M9 ERAD misfold sec Kar2p complex, no gene assigned.
- 150 H2O[endoplasmic reticulum] + 150 ATP [endoplasmic reticulum] + KLMA_20544_misf2 [endoplasmic reticulum] -> 150 H+[endoplasmic reticulum] + 150 phosphate [endoplasmic reticulum] + 150 ADP [endoplasmic reticulum] + KLMA_20544_misfolding_acc [endoplasmic reticulum]. KLMA 20544 cycle accumulation sec acc kar2p complex, no gene assigned.
- H2O[endoplasmic reticulum] + GTP [endoplasmic reticulum] + KLMA_20544 [endoplasmic reticulum] -> H+[endoplasmic reticulum] + GDP [endoplasmic reticulum] + phosphate [endoplasmic reticulum] + KLMA_20544_COP_coated [endoplasmic reticulum]. KLMA_20544_COPII_TransM_ERGL1B_sec_Sec12p_Sar1p_Sec23p_Sec24p_Bet1p_Bos1p_complex Pre budding complex forming for soluble proteins, no gene assigned.
- KLMA_20544_COP_coated [endoplasmic reticulum] -> KLMA 20544 COP coated [cytoplasm]. KLMA_20544_COPII_common_ERGLA_Sec12p_Sar1p_Sec23p_Sec24p_Erv29p COPII formation, no gene assigned.
- H2O [cytoplasm] + GTP [cytoplasm] + KLMA 20544 COP coated [cytoplasm] -> H+ [cytoplasm] + phosphate [cytoplasm] + GDP [cytoplasm] + KLMA_20544[Golgi] [Golgi]. KLMA_20544_COPII_common_ERGLA_Ypt1p_Uso1p_bug1p_Bet3p_Bet5p_Trs20p_Trs23p_Trs31p_Trs33p COPII fusion, no gene assigned.
- H2O[endoplasmic reticulum] + KLMA_20551_G3M9 [endoplasmic reticulum] -> D-glucose[endoplasmic reticulum] + KLMA_20551_G2M9 [endoplasmic reticulum]. KLMA_20551_ERNG_FLI_NG_Cwh41p_complex ER Glycan trimming I, no gene assigned.
- H2O[endoplasmic reticulum] + KLMA_20551_G2M9 [endoplasmic reticulum] -> D-glucose[endoplasmic reticulum] + KLMA_20551_G1M9 [endoplasmic reticulum]. KLMA_20551_ERNG_FLII_NG_Rot2p_complex ER Glycan trimming II, no gene assigned.
- H2O[endoplasmic reticulum] + KLMA_20551_G1M9 [endoplasmic reticulum] -> D-glucose[endoplasmic reticulum] + KLMA_20551_M9 [endoplasmic reticulum]. KLMA_20551_ERNG_FLIII_NG_Rot2p_complex ER Glycan trimming III, no gene assigned.
- H2O[endoplasmic reticulum] + KLMA_20551_M9 [endoplasmic reticulum] -> D-mannose [endoplasmic reticulum] + KLMA_20551_M8 [endoplasmic reticulum]. KLMA_20551_ERNG_FLIV_NG_Mns1p_complex ER demanosylation I, no gene assigned.
- H2O[endoplasmic reticulum] + GTP [endoplasmic reticulum] + KLMA_20551_M8 [endoplasmic reticulum] -> H+[endoplasmic reticulum] + GDP [endoplasmic reticulum] + phosphate [endoplasmic reticulum] + KLMA_20551_M8_COP_coated [endoplasmic reticulum]. KLMA_20551_M8_COPII_TransM_ERGL1B_sec_Sec12p_Sar1p_Sec23p_Sec24p_Bet1p_Bos1p_complex Pre budding complex forming for soluble proteins, no gene assigned.
- KLMA_20551_M8_COP_coated [endoplasmic reticulum] -> KLMA 20551 M8 COP coated [cytoplasm]. KLMA_20551_M8_COPII_common_ERGLA_Sec12p_Sar1p_Sec23p_Sec24p_Erv29p COPII formation, no gene assigned.
- H2O [cytoplasm] + GTP [cytoplasm] + KLMA 20551 M8 COP coated [cytoplasm] -> H+ [cytoplasm] + phosphate [cytoplasm] + GDP [cytoplasm] + KLMA 20551 M8[Golgi] [Golgi]. KLMA_20551_M8_COPII_common_ERGLA_Ypt1p_Uso1p_bug1p_Bet3p_Bet5p_Trs20p_Trs23p_Trs31p_Trs33p COPII fusion, no gene assigned.
- 13 H2O[endoplasmic reticulum] + 13 ATP [endoplasmic reticulum] + KLMA_20551_M9 [endoplasmic reticulum] -> 13 H+[endoplasmic reticulum] + 13 phosphate [endoplasmic reticulum] + 13 ADP [endoplasmic reticulum] + KLMA_20551_M9_misf [endoplasmic reticulum]. KLMA 20551 M9 ERAD misfold sec Kar2p complex, no gene assigned.
- H2O[endoplasmic reticulum] + KLMA_20551_M9_misf_G1 [endoplasmic reticulum] -> D-mannose [endoplasmic reticulum] + KLMA_20551_M9_misf_G2 [endoplasmic reticulum]. KLMA_20551_M9_ER demanosylation_s_ERAD3A_sec_Mns1p_complex, no gene assigned.
- H2O[endoplasmic reticulum] + KLMA_20551_M9_misf_G2 [endoplasmic reticulum] -> D-mannose [endoplasmic reticulum] + KLMA_20551_M9_misf_G3 [endoplasmic reticulum]. KLMA_20551_M9_ERNG_FL_NG_Htm1p_Pdi1P complex ER demanosylation, no gene assigned.
- 130 H2O[endoplasmic reticulum] + 130 ATP [endoplasmic reticulum] + KLMA_20551_M9_misf2 [endoplasmic reticulum] -> 130 H+[endoplasmic reticulum] + 130 phosphate [endoplasmic reticulum] + 130 ADP [endoplasmic reticulum] + KLMA_20551_M9_misfolding_acc [endoplasmic reticulum]. KLMA 20551 M9 cycle accumulation sec acc kar2p complex, no gene assigned.
- 15 H2O[endoplasmic reticulum] + 15 ATP [endoplasmic reticulum] + KLMA_20580 [endoplasmic reticulum] -> 15 H+[endoplasmic reticulum] + 15 phosphate [endoplasmic reticulum] + 15 ADP [endoplasmic reticulum] + KLMA_20580_misf [endoplasmic reticulum]. KLMA 20580 ERAD misfold sec Kar2p complex, no gene assigned.
- 150 H2O[endoplasmic reticulum] + 150 ATP [endoplasmic reticulum] + KLMA_20580_misf2 [endoplasmic reticulum] -> 150 H+[endoplasmic reticulum] + 150 phosphate [endoplasmic reticulum] + 150 ADP [endoplasmic reticulum] + KLMA_20580_misfolding_acc [endoplasmic reticulum]. KLMA 20580 cycle accumulation sec acc kar2p complex, no gene assigned.
- H2O[endoplasmic reticulum] + GTP [endoplasmic reticulum] + KLMA_20580 [endoplasmic reticulum] -> H+[endoplasmic reticulum] + GDP [endoplasmic reticulum] + phosphate [endoplasmic reticulum] + KLMA_20580_COP_coated [endoplasmic reticulum]. KLMA_20580_COPII_TransM_ERGL1B_sec_Sec12p_Sar1p_Sec23p_Sec24p_Bet1p_Bos1p_complex Pre budding complex forming for soluble proteins, no gene assigned.
- KLMA_20580_COP_coated [endoplasmic reticulum] -> KLMA 20580 COP coated [cytoplasm]. KLMA_20580_COPII_common_ERGLA_Sec12p_Sar1p_Sec23p_Sec24p_Erv29p COPII formation, no gene assigned.
- H2O [cytoplasm] + GTP [cytoplasm] + KLMA 20580 COP coated [cytoplasm] -> H+ [cytoplasm] + phosphate [cytoplasm] + GDP [cytoplasm] + KLMA_20580[Golgi] [Golgi]. KLMA_20580_COPII_common_ERGLA_Ypt1p_Uso1p_bug1p_Bet3p_Bet5p_Trs20p_Trs23p_Trs31p_Trs33p COPII fusion, no gene assigned.
- 8 H2O[endoplasmic reticulum] + 8 ATP [endoplasmic reticulum] + KLMA_20586 [endoplasmic reticulum] -> 8 H+[endoplasmic reticulum] + 8 phosphate [endoplasmic reticulum] + 8 ADP [endoplasmic reticulum] + KLMA_20586_misf [endoplasmic reticulum]. KLMA 20586 ERAD misfold sec Kar2p complex, no gene assigned.
- 80 H2O[endoplasmic reticulum] + 80 ATP [endoplasmic reticulum] + KLMA_20586_misf2 [endoplasmic reticulum] -> 80 H+[endoplasmic reticulum] + 80 phosphate [endoplasmic reticulum] + 80 ADP [endoplasmic reticulum] + KLMA_20586_misfolding_acc [endoplasmic reticulum]. KLMA 20586 cycle accumulation sec acc kar2p complex, no gene assigned.
- H2O[endoplasmic reticulum] + GTP [endoplasmic reticulum] + KLMA_20586 [endoplasmic reticulum] -> H+[endoplasmic reticulum] + GDP [endoplasmic reticulum] + phosphate [endoplasmic reticulum] + KLMA_20586_COP_coated [endoplasmic reticulum]. KLMA_20586_COPII_TransM_ERGL1B_sec_Sec12p_Sar1p_Sec23p_Sec24p_Bet1p_Bos1p_complex Pre budding complex forming for soluble proteins, no gene assigned.
- KLMA_20586_COP_coated [endoplasmic reticulum] -> KLMA 20586 COP coated [cytoplasm]. KLMA_20586_COPII_common_ERGLA_Sec12p_Sar1p_Sec23p_Sec24p_Erv29p COPII formation, no gene assigned.
- H2O [cytoplasm] + GTP [cytoplasm] + KLMA 20586 COP coated [cytoplasm] -> H+ [cytoplasm] + phosphate [cytoplasm] + GDP [cytoplasm] + KLMA_20586[Golgi] [Golgi]. KLMA_20586_COPII_common_ERGLA_Ypt1p_Uso1p_bug1p_Bet3p_Bet5p_Trs20p_Trs23p_Trs31p_Trs33p COPII fusion, no gene assigned.
- 7 H2O[endoplasmic reticulum] + 7 ATP [endoplasmic reticulum] + KLMA_20587 [endoplasmic reticulum] -> 7 H+[endoplasmic reticulum] + 7 phosphate [endoplasmic reticulum] + 7 ADP [endoplasmic reticulum] + KLMA_20587_misf [endoplasmic reticulum]. KLMA 20587 ERAD misfold sec Kar2p complex, no gene assigned.
- 70 H2O[endoplasmic reticulum] + 70 ATP [endoplasmic reticulum] + KLMA_20587_misf2 [endoplasmic reticulum] -> 70 H+[endoplasmic reticulum] + 70 phosphate [endoplasmic reticulum] + 70 ADP [endoplasmic reticulum] + KLMA_20587_misfolding_acc [endoplasmic reticulum]. KLMA 20587 cycle accumulation sec acc kar2p complex, no gene assigned.
- H2O[endoplasmic reticulum] + GTP [endoplasmic reticulum] + KLMA_20587 [endoplasmic reticulum] -> H+[endoplasmic reticulum] + GDP [endoplasmic reticulum] + phosphate [endoplasmic reticulum] + KLMA_20587_COP_coated [endoplasmic reticulum]. KLMA_20587_COPII_TransM_ERGL1B_sec_Sec12p_Sar1p_Sec23p_Sec24p_Bet1p_Bos1p_complex Pre budding complex forming for soluble proteins, no gene assigned.
- KLMA_20587_COP_coated [endoplasmic reticulum] -> KLMA 20587 COP coated [cytoplasm]. KLMA_20587_COPII_common_ERGLA_Sec12p_Sar1p_Sec23p_Sec24p_Erv29p COPII formation, no gene assigned.
- H2O [cytoplasm] + GTP [cytoplasm] + KLMA 20587 COP coated [cytoplasm] -> H+ [cytoplasm] + phosphate [cytoplasm] + GDP [cytoplasm] + KLMA_20587[Golgi] [Golgi]. KLMA_20587_COPII_common_ERGLA_Ypt1p_Uso1p_bug1p_Bet3p_Bet5p_Trs20p_Trs23p_Trs31p_Trs33p COPII fusion, no gene assigned.
- 9 H2O[endoplasmic reticulum] + 9 ATP [endoplasmic reticulum] + KLMA_20592 [endoplasmic reticulum] -> 9 H+[endoplasmic reticulum] + 9 phosphate [endoplasmic reticulum] + 9 ADP [endoplasmic reticulum] + KLMA_20592_misf [endoplasmic reticulum]. KLMA 20592 ERAD misfold sec Kar2p complex, no gene assigned.
- 90 H2O[endoplasmic reticulum] + 90 ATP [endoplasmic reticulum] + KLMA_20592_misf2 [endoplasmic reticulum] -> 90 H+[endoplasmic reticulum] + 90 phosphate [endoplasmic reticulum] + 90 ADP [endoplasmic reticulum] + KLMA_20592_misfolding_acc [endoplasmic reticulum]. KLMA 20592 cycle accumulation sec acc kar2p complex, no gene assigned.
- H2O[endoplasmic reticulum] + GTP [endoplasmic reticulum] + KLMA_20592 [endoplasmic reticulum] -> H+[endoplasmic reticulum] + GDP [endoplasmic reticulum] + phosphate [endoplasmic reticulum] + KLMA_20592_COP_coated [endoplasmic reticulum]. KLMA_20592_COPII_TransM_ERGL1B_sec_Sec12p_Sar1p_Sec23p_Sec24p_Bet1p_Bos1p_complex Pre budding complex forming for soluble proteins, no gene assigned.
- KLMA_20592_COP_coated [endoplasmic reticulum] -> KLMA 20592 COP coated [cytoplasm]. KLMA_20592_COPII_common_ERGLA_Sec12p_Sar1p_Sec23p_Sec24p_Erv29p COPII formation, no gene assigned.
- H2O [cytoplasm] + GTP [cytoplasm] + KLMA 20592 COP coated [cytoplasm] -> H+ [cytoplasm] + phosphate [cytoplasm] + GDP [cytoplasm] + KLMA_20592[Golgi] [Golgi]. KLMA_20592_COPII_common_ERGLA_Ypt1p_Uso1p_bug1p_Bet3p_Bet5p_Trs20p_Trs23p_Trs31p_Trs33p COPII fusion, no gene assigned.
- 2 H2O[endoplasmic reticulum] + KLMA_20600_G3M9 [endoplasmic reticulum] -> 2 D-glucose[endoplasmic reticulum] + KLMA_20600_G2M9 [endoplasmic reticulum]. KLMA_20600_ERNG_FLI_NG_Cwh41p_complex ER Glycan trimming I, no gene assigned.
- 2 H2O[endoplasmic reticulum] + KLMA_20600_G2M9 [endoplasmic reticulum] -> 2 D-glucose[endoplasmic reticulum] + KLMA_20600_G1M9 [endoplasmic reticulum]. KLMA_20600_ERNG_FLII_NG_Rot2p_complex ER Glycan trimming II, no gene assigned.
- 2 H2O[endoplasmic reticulum] + KLMA_20600_G1M9 [endoplasmic reticulum] -> 2 D-glucose[endoplasmic reticulum] + KLMA_20600_M9 [endoplasmic reticulum]. KLMA_20600_ERNG_FLIII_NG_Rot2p_complex ER Glycan trimming III, no gene assigned.
- 2 H2O[endoplasmic reticulum] + KLMA_20600_M9 [endoplasmic reticulum] -> 2 D-mannose [endoplasmic reticulum] + KLMA_20600_M8 [endoplasmic reticulum]. KLMA_20600_ERNG_FLIV_NG_Mns1p_complex ER demanosylation I, no gene assigned.
- H2O[endoplasmic reticulum] + GTP [endoplasmic reticulum] + KLMA_20600_M8 [endoplasmic reticulum] -> H+[endoplasmic reticulum] + GDP [endoplasmic reticulum] + phosphate [endoplasmic reticulum] + KLMA_20600_M8_COP_coated [endoplasmic reticulum]. KLMA_20600_M8_COPII_TransM_ERGL1B_sec_Sec12p_Sar1p_Sec23p_Sec24p_Bet1p_Bos1p_complex Pre budding complex forming for soluble proteins, no gene assigned.
- KLMA_20600_M8_COP_coated [endoplasmic reticulum] -> KLMA 20600 M8 COP coated [cytoplasm]. KLMA_20600_M8_COPII_common_ERGLA_Sec12p_Sar1p_Sec23p_Sec24p_Erv29p COPII formation, no gene assigned.
- H2O [cytoplasm] + GTP [cytoplasm] + KLMA 20600 M8 COP coated [cytoplasm] -> H+ [cytoplasm] + phosphate [cytoplasm] + GDP [cytoplasm] + KLMA 20600 M8[Golgi] [Golgi]. KLMA_20600_M8_COPII_common_ERGLA_Ypt1p_Uso1p_bug1p_Bet3p_Bet5p_Trs20p_Trs23p_Trs31p_Trs33p COPII fusion, no gene assigned.
- 14 H2O[endoplasmic reticulum] + 14 ATP [endoplasmic reticulum] + KLMA_20600_M9 [endoplasmic reticulum] -> 14 H+[endoplasmic reticulum] + 14 phosphate [endoplasmic reticulum] + 14 ADP [endoplasmic reticulum] + KLMA_20600_M9_misf [endoplasmic reticulum]. KLMA 20600 M9 ERAD misfold sec Kar2p complex, no gene assigned.
- 2 H2O[endoplasmic reticulum] + KLMA_20600_M9_misf_G1 [endoplasmic reticulum] -> 2 D-mannose [endoplasmic reticulum] + KLMA_20600_M9_misf_G2 [endoplasmic reticulum]. KLMA_20600_M9_ER demanosylation_s_ERAD3A_sec_Mns1p_complex, no gene assigned.
- 2 H2O[endoplasmic reticulum] + KLMA_20600_M9_misf_G2 [endoplasmic reticulum] -> 2 D-mannose [endoplasmic reticulum] + KLMA_20600_M9_misf_G3 [endoplasmic reticulum]. KLMA_20600_M9_ERNG_FL_NG_Htm1p_Pdi1P complex ER demanosylation, no gene assigned.
- 140 H2O[endoplasmic reticulum] + 140 ATP [endoplasmic reticulum] + KLMA_20600_M9_misf2 [endoplasmic reticulum] -> 140 H+[endoplasmic reticulum] + 140 phosphate [endoplasmic reticulum] + 140 ADP [endoplasmic reticulum] + KLMA_20600_M9_misfolding_acc [endoplasmic reticulum]. KLMA 20600 M9 cycle accumulation sec acc kar2p complex, no gene assigned.
- 2 H2O[endoplasmic reticulum] + KLMA_20612_OG_M1_G3M9 [endoplasmic reticulum] -> 2 D-glucose[endoplasmic reticulum] + KLMA_20612_OG_M1_G2M9 [endoplasmic reticulum]. KLMA_20612_OG_M1_ERNG_FLI_NG_Cwh41p_complex ER Glycan trimming I, no gene assigned.
- 2 H2O[endoplasmic reticulum] + KLMA_20612_OG_M1_G2M9 [endoplasmic reticulum] -> 2 D-glucose[endoplasmic reticulum] + KLMA_20612_OG_M1_G1M9 [endoplasmic reticulum]. KLMA_20612_OG_M1_ERNG_FLII_NG_Rot2p_complex ER Glycan trimming II, no gene assigned.
- 2 H2O[endoplasmic reticulum] + KLMA_20612_OG_M1_G1M9 [endoplasmic reticulum] -> 2 D-glucose[endoplasmic reticulum] + KLMA_20612_OG_M1_M9 [endoplasmic reticulum]. KLMA_20612_OG_M1_ERNG_FLIII_NG_Rot2p_complex ER Glycan trimming III, no gene assigned.
- 2 H2O[endoplasmic reticulum] + KLMA_20612_OG_M1_M9 [endoplasmic reticulum] -> 2 D-mannose [endoplasmic reticulum] + KLMA_20612_OG_M1_M8 [endoplasmic reticulum]. KLMA_20612_OG_M1_ERNG_FLIV_NG_Mns1p_complex ER demanosylation I, no gene assigned.
- H2O[endoplasmic reticulum] + GTP [endoplasmic reticulum] + KLMA_20612_OG_M1_M8 [endoplasmic reticulum] -> H+[endoplasmic reticulum] + GDP [endoplasmic reticulum] + phosphate [endoplasmic reticulum] + KLMA_20612_OG_M1_M8_COP_coated [endoplasmic reticulum]. KLMA_20612_OG_M1_M8_COPII_TransM_ERGL1B_sec_Sec12p_Sar1p_Sec23p_Sec24p_Bet1p_Bos1p_complex Pre budding complex forming for soluble proteins, no gene assigned.
- KLMA_20612_OG_M1_M8_COP_coated [endoplasmic reticulum] -> KLMA 20612 OG M1 M8 COP coated [cytoplasm]. KLMA_20612_OG_M1_M8_COPII_common_ERGLA_Sec12p_Sar1p_Sec23p_Sec24p_Erv29p COPII formation, no gene assigned.
- H2O [cytoplasm] + GTP [cytoplasm] + KLMA 20612 OG M1 M8 COP coated [cytoplasm] -> H+ [cytoplasm] + phosphate [cytoplasm] + GDP [cytoplasm] + KLMA 20612 OG M1 M8[Golgi] [Golgi]. KLMA_20612_OG_M1_M8_COPII_common_ERGLA_Ypt1p_Uso1p_bug1p_Bet3p_Bet5p_Trs20p_Trs23p_Trs31p_Trs33p COPII fusion, no gene assigned.
- 12 H2O[endoplasmic reticulum] + 12 ATP [endoplasmic reticulum] + KLMA_20612_OG_M1_M9 [endoplasmic reticulum] -> 12 H+[endoplasmic reticulum] + 12 phosphate [endoplasmic reticulum] + 12 ADP [endoplasmic reticulum] + KLMA_20612_OG_M1_M9_misf [endoplasmic reticulum]. KLMA 20612 OG M1 M9 ERAD misfold sec Kar2p complex, no gene assigned.
- 2 H2O[endoplasmic reticulum] + KLMA_20612_OG_M1_M9_misf_G1 [endoplasmic reticulum] -> 2 D-mannose [endoplasmic reticulum] + KLMA_20612_OG_M1_M9_misf_G2 [endoplasmic reticulum]. KLMA_20612_OG_M1_M9_ER demanosylation_s_ERAD3A_sec_Mns1p_complex, no gene assigned.
- 2 H2O[endoplasmic reticulum] + KLMA_20612_OG_M1_M9_misf_G2 [endoplasmic reticulum] -> 2 D-mannose [endoplasmic reticulum] + KLMA_20612_OG_M1_M9_misf_G3 [endoplasmic reticulum]. KLMA_20612_OG_M1_M9_ERNG_FL_NG_Htm1p_Pdi1P complex ER demanosylation, no gene assigned.
- 120 H2O[endoplasmic reticulum] + 120 ATP [endoplasmic reticulum] + KLMA_20612_OG_M1_M9_misf2 [endoplasmic reticulum] -> 120 H+[endoplasmic reticulum] + 120 phosphate [endoplasmic reticulum] + 120 ADP [endoplasmic reticulum] + KLMA_20612_OG_M1_M9_misfolding_acc [endoplasmic reticulum]. KLMA 20612 OG M1 M9 cycle accumulation sec acc kar2p complex, no gene assigned.
- 4 H2O[endoplasmic reticulum] + 4 ATP [endoplasmic reticulum] + KLMA_20626_OG_M1 [endoplasmic reticulum] -> 4 H+[endoplasmic reticulum] + 4 phosphate [endoplasmic reticulum] + 4 ADP [endoplasmic reticulum] + KLMA_20626_OG_M1_misf [endoplasmic reticulum]. KLMA 20626 OG M1 ERAD misfold sec Kar2p complex, no gene assigned.
- 40 H2O[endoplasmic reticulum] + 40 ATP [endoplasmic reticulum] + KLMA_20626_OG_M1_misf2 [endoplasmic reticulum] -> 40 H+[endoplasmic reticulum] + 40 phosphate [endoplasmic reticulum] + 40 ADP [endoplasmic reticulum] + KLMA_20626_OG_M1_misfolding_acc [endoplasmic reticulum]. KLMA 20626 OG M1 cycle accumulation sec acc kar2p complex, no gene assigned.
- H2O[endoplasmic reticulum] + GTP [endoplasmic reticulum] + KLMA_20626_OG_M1 [endoplasmic reticulum] -> H+[endoplasmic reticulum] + GDP [endoplasmic reticulum] + phosphate [endoplasmic reticulum] + KLMA_20626_OG_M1_COP_coated [endoplasmic reticulum]. KLMA_20626_OG_M1_COPII_TransM_ERGL1B_sec_Sec12p_Sar1p_Sec23p_Sec24p_Bet1p_Bos1p_complex Pre budding complex forming for soluble proteins, no gene assigned.
- KLMA_20626_OG_M1_COP_coated [endoplasmic reticulum] -> KLMA 20626 OG M1 COP coated [cytoplasm]. KLMA_20626_OG_M1_COPII_common_ERGLA_Sec12p_Sar1p_Sec23p_Sec24p_Erv29p COPII formation, no gene assigned.
- H2O [cytoplasm] + GTP [cytoplasm] + KLMA 20626 OG M1 COP coated [cytoplasm] -> H+ [cytoplasm] + phosphate [cytoplasm] + GDP [cytoplasm] + KLMA 20626 OG M1[Golgi] [Golgi]. KLMA_20626_OG_M1_COPII_common_ERGLA_Ypt1p_Uso1p_bug1p_Bet3p_Bet5p_Trs20p_Trs23p_Trs31p_Trs33p COPII fusion, no gene assigned.
- 14 H2O[endoplasmic reticulum] + 14 ATP [endoplasmic reticulum] + KLMA_20638 [endoplasmic reticulum] -> 14 H+[endoplasmic reticulum] + 14 phosphate [endoplasmic reticulum] + 14 ADP [endoplasmic reticulum] + KLMA_20638_misf [endoplasmic reticulum]. KLMA 20638 ERAD misfold sec Kar2p complex, no gene assigned.
- 140 H2O[endoplasmic reticulum] + 140 ATP [endoplasmic reticulum] + KLMA_20638_misf2 [endoplasmic reticulum] -> 140 H+[endoplasmic reticulum] + 140 phosphate [endoplasmic reticulum] + 140 ADP [endoplasmic reticulum] + KLMA_20638_misfolding_acc [endoplasmic reticulum]. KLMA 20638 cycle accumulation sec acc kar2p complex, no gene assigned.
- H2O[endoplasmic reticulum] + GTP [endoplasmic reticulum] + KLMA_20638 [endoplasmic reticulum] -> H+[endoplasmic reticulum] + GDP [endoplasmic reticulum] + phosphate [endoplasmic reticulum] + KLMA_20638_COP_coated [endoplasmic reticulum]. KLMA_20638_COPII_TransM_ERGL1B_sec_Sec12p_Sar1p_Sec23p_Sec24p_Bet1p_Bos1p_complex Pre budding complex forming for soluble proteins, no gene assigned.
- KLMA_20638_COP_coated [endoplasmic reticulum] -> KLMA 20638 COP coated [cytoplasm]. KLMA_20638_COPII_common_ERGLA_Sec12p_Sar1p_Sec23p_Sec24p_Erv29p COPII formation, no gene assigned.
- H2O [cytoplasm] + GTP [cytoplasm] + KLMA 20638 COP coated [cytoplasm] -> H+ [cytoplasm] + phosphate [cytoplasm] + GDP [cytoplasm] + KLMA_20638[Golgi] [Golgi]. KLMA_20638_COPII_common_ERGLA_Ypt1p_Uso1p_bug1p_Bet3p_Bet5p_Trs20p_Trs23p_Trs31p_Trs33p COPII fusion, no gene assigned.
- 8 H2O[endoplasmic reticulum] + KLMA_20644_G3M9 [endoplasmic reticulum] -> 8 D-glucose[endoplasmic reticulum] + KLMA_20644_G2M9 [endoplasmic reticulum]. KLMA_20644_ERNG_FLI_NG_Cwh41p_complex ER Glycan trimming I, no gene assigned.
- 8 H2O[endoplasmic reticulum] + KLMA_20644_G2M9 [endoplasmic reticulum] -> 8 D-glucose[endoplasmic reticulum] + KLMA_20644_G1M9 [endoplasmic reticulum]. KLMA_20644_ERNG_FLII_NG_Rot2p_complex ER Glycan trimming II, no gene assigned.
- 8 H2O[endoplasmic reticulum] + KLMA_20644_G1M9 [endoplasmic reticulum] -> 8 D-glucose[endoplasmic reticulum] + KLMA_20644_M9 [endoplasmic reticulum]. KLMA_20644_ERNG_FLIII_NG_Rot2p_complex ER Glycan trimming III, no gene assigned.
- 8 H2O[endoplasmic reticulum] + KLMA_20644_M9 [endoplasmic reticulum] -> 8 D-mannose [endoplasmic reticulum] + KLMA_20644_M8 [endoplasmic reticulum]. KLMA_20644_ERNG_FLIV_NG_Mns1p_complex ER demanosylation I, no gene assigned.
- H2O[endoplasmic reticulum] + GTP [endoplasmic reticulum] + KLMA_20644_M8 [endoplasmic reticulum] -> H+[endoplasmic reticulum] + GDP [endoplasmic reticulum] + phosphate [endoplasmic reticulum] + KLMA_20644_M8_COP_coated [endoplasmic reticulum]. KLMA_20644_M8_COPII_TransM_ERGL1B_sec_Sec12p_Sar1p_Sec23p_Sec24p_Bet1p_Bos1p_complex Pre budding complex forming for soluble proteins, no gene assigned.
- KLMA_20644_M8_COP_coated [endoplasmic reticulum] -> KLMA 20644 M8 COP coated [cytoplasm]. KLMA_20644_M8_COPII_common_ERGLA_Sec12p_Sar1p_Sec23p_Sec24p_Erv29p COPII formation, no gene assigned.
- H2O [cytoplasm] + GTP [cytoplasm] + KLMA 20644 M8 COP coated [cytoplasm] -> H+ [cytoplasm] + phosphate [cytoplasm] + GDP [cytoplasm] + KLMA 20644 M8[Golgi] [Golgi]. KLMA_20644_M8_COPII_common_ERGLA_Ypt1p_Uso1p_bug1p_Bet3p_Bet5p_Trs20p_Trs23p_Trs31p_Trs33p COPII fusion, no gene assigned.
- 39 H2O[endoplasmic reticulum] + 39 ATP [endoplasmic reticulum] + KLMA_20644_M9 [endoplasmic reticulum] -> 39 H+[endoplasmic reticulum] + 39 phosphate [endoplasmic reticulum] + 39 ADP [endoplasmic reticulum] + KLMA_20644_M9_misf [endoplasmic reticulum]. KLMA 20644 M9 ERAD misfold sec Kar2p complex, no gene assigned.
- 6-O-2-O-alpha-D-mannosyl-(1-2)-{alpha-D-mannosyl-2-O-((2-aminoethyl)phosphoryl)-(1-2)-alpha-D-mannosyl-(1-6)-2-O-((2-aminoethyl)phosphoryl)-alpha-D-mannosyl-(1-4)-alpha-D-glucosaminyl}-O-inositol-P-ceramide C (C26) [endoplasmic reticulum] + KLMA_40003 [endoplasmic reticulum] -> H2O[endoplasmic reticulum] + KLMA_40003_GPI_G6 [endoplasmic reticulum]. KLMA_40003_GPI_GPI transfer using sugar and lipid dispatched from misfolded GPI protein_GPIR_complex, no gene assigned.
- 2 dolichyl D-mannosyl phosphate [endoplasmic reticulum] + KLMA_40003_GPI_G6 [endoplasmic reticulum] -> 2 dolichyl phosphate[endoplasmic reticulum] + KLMA_40003_GPI_G6_OG_M1 [endoplasmic reticulum]. KLMA_40003_GPI_G6_OG_EROG_Pmt2p_Pmt5p_Pmt1p_Pmt6p_Pmt4p_Pmt3p_complex ER O-glycosylation, no gene assigned.
- 11 Glucose(3)Mannose(9)GlucoseNAc(2)-PP-dolichol [endoplasmic reticulum] + KLMA_40003_GPI_G6_OG_M1 [endoplasmic reticulum] -> 11 dolichyl phosphate[endoplasmic reticulum] + KLMA_40003_GPI_G6_OG_M1_G3M9 [endoplasmic reticulum]. KLMA_40003_GPI_G6_OG_M1_ERNG_NG_OSTC_complex ER N-glycosylation, no gene assigned.
- 11 H2O[endoplasmic reticulum] + KLMA_40003_GPI_G6_OG_M1_G3M9 [endoplasmic reticulum] -> 11 D-glucose[endoplasmic reticulum] + KLMA_40003_GPI_G6_OG_M1_G2M9 [endoplasmic reticulum]. KLMA_40003_GPI_G6_OG_M1_ERNG_FLI_NG_Cwh41p_complex ER Glycan trimming I, no gene assigned.
- 11 H2O[endoplasmic reticulum] + KLMA_40003_GPI_G6_OG_M1_G2M9 [endoplasmic reticulum] -> 11 D-glucose[endoplasmic reticulum] + KLMA_40003_GPI_G6_OG_M1_G1M9 [endoplasmic reticulum]. KLMA_40003_GPI_G6_OG_M1_ERNG_FLII_NG_Rot2p_complex ER Glycan trimming II, no gene assigned.
- 11 H2O[endoplasmic reticulum] + KLMA_40003_GPI_G6_OG_M1_G1M9 [endoplasmic reticulum] -> 11 D-glucose[endoplasmic reticulum] + KLMA_40003_GPI_G6_OG_M1_M9 [endoplasmic reticulum]. KLMA_40003_GPI_G6_OG_M1_ERNG_FLIII_NG_Rot2p_complex ER Glycan trimming III, no gene assigned.
- 11 H2O[endoplasmic reticulum] + KLMA_40003_GPI_G6_OG_M1_M9 [endoplasmic reticulum] -> 11 D-mannose [endoplasmic reticulum] + KLMA_40003_GPI_G6_OG_M1_M8 [endoplasmic reticulum]. KLMA_40003_GPI_G6_OG_M1_ERNG_FLIV_NG_Mns1p_complex ER demanosylation I, no gene assigned.
- H2O[endoplasmic reticulum] + GTP [endoplasmic reticulum] + KLMA_40003_GPI_G6_OG_M1_M8 [endoplasmic reticulum] -> H+[endoplasmic reticulum] + GDP [endoplasmic reticulum] + phosphate [endoplasmic reticulum] + KLMA_40003_GPI_G6_OG_M1_M8_GPI_G1_COP [endoplasmic reticulum]. KLMA_40003_GPI_G6_OG_M1_M8_COPII_GPI_ERGL1C_sec_Sec12p_Sar1p_Sec23p_Sec24p_Emp24p_Erp1p_Erp2p_Erv25p_Bos1p_Bet1p_complex Pre budding complex forming for GPI-anchored proteins, no gene assigned.
- KLMA_40003_GPI_G6_OG_M1_M8_GPI_G1_COP [endoplasmic reticulum] -> KLMA 40003 GPI G6 OG M1 M8 GPI G2 COP [cytoplasm]. KLMA_40003_GPI_G6_OG_M1_M8_COPII_GPI_ERGLB_Sec13p_Sec31p_Sec16p_Sed4p_Sec5p_Sec17p COPII formation, no gene assigned.
- H2O [cytoplasm] + GTP [cytoplasm] + KLMA 40003 GPI G6 OG M1 M8 GPI G2 COP [cytoplasm] -> H+ [cytoplasm] + phosphate [cytoplasm] + GDP [cytoplasm] + KLMA 40003 GPI G6 OG M1 M8[Golgi] [Golgi]. KLMA_40003_GPI_G6_OG_M1_M8_COPII_GPI_ERGLB_Ypt1p_Uso1p_bug1p_Bet3p_Bet5p_Trs20p_Trs23p_Trs31p_Trs33p COPII fusion, no gene assigned.
- 12 H2O[endoplasmic reticulum] + 12 ATP [endoplasmic reticulum] + KLMA_40003_GPI_G6_OG_M1_M9 [endoplasmic reticulum] -> 12 H+[endoplasmic reticulum] + 12 phosphate [endoplasmic reticulum] + 12 ADP [endoplasmic reticulum] + KLMA_40003_GPI_G6_OG_M1_M9_misf [endoplasmic reticulum]. KLMA 40003 GPI G6 OG M1 M9 ERAD misfold sec Kar2p complex, no gene assigned.
- 8 H2O[endoplasmic reticulum] + KLMA_20644_M9_misf_G1 [endoplasmic reticulum] -> 8 D-mannose [endoplasmic reticulum] + KLMA_20644_M9_misf_G2 [endoplasmic reticulum]. KLMA_20644_M9_ER demanosylation_s_ERAD3A_sec_Mns1p_complex, no gene assigned.
- 8 H2O[endoplasmic reticulum] + KLMA_20644_M9_misf_G2 [endoplasmic reticulum] -> 8 D-mannose [endoplasmic reticulum] + KLMA_20644_M9_misf_G3 [endoplasmic reticulum]. KLMA_20644_M9_ERNG_FL_NG_Htm1p_Pdi1P complex ER demanosylation, no gene assigned.
- 390 H2O[endoplasmic reticulum] + 390 ATP [endoplasmic reticulum] + KLMA_20644_M9_misf2 [endoplasmic reticulum] -> 390 H+[endoplasmic reticulum] + 390 phosphate [endoplasmic reticulum] + 390 ADP [endoplasmic reticulum] + KLMA_20644_M9_misfolding_acc [endoplasmic reticulum]. KLMA 20644 M9 cycle accumulation sec acc kar2p complex, no gene assigned.
- H2O[endoplasmic reticulum] + KLMA_20657_OG_M1_G3M9 [endoplasmic reticulum] -> D-glucose[endoplasmic reticulum] + KLMA_20657_OG_M1_G2M9 [endoplasmic reticulum]. KLMA_20657_OG_M1_ERNG_FLI_NG_Cwh41p_complex ER Glycan trimming I, no gene assigned.
- H2O[endoplasmic reticulum] + KLMA_20657_OG_M1_G2M9 [endoplasmic reticulum] -> D-glucose[endoplasmic reticulum] + KLMA_20657_OG_M1_G1M9 [endoplasmic reticulum]. KLMA_20657_OG_M1_ERNG_FLII_NG_Rot2p_complex ER Glycan trimming II, no gene assigned.
- H2O[endoplasmic reticulum] + KLMA_20657_OG_M1_G1M9 [endoplasmic reticulum] -> D-glucose[endoplasmic reticulum] + KLMA_20657_OG_M1_M9 [endoplasmic reticulum]. KLMA_20657_OG_M1_ERNG_FLIII_NG_Rot2p_complex ER Glycan trimming III, no gene assigned.
- H2O[endoplasmic reticulum] + KLMA_20657_OG_M1_M9 [endoplasmic reticulum] -> D-mannose [endoplasmic reticulum] + KLMA_20657_OG_M1_M8 [endoplasmic reticulum]. KLMA_20657_OG_M1_ERNG_FLIV_NG_Mns1p_complex ER demanosylation I, no gene assigned.
- H2O[endoplasmic reticulum] + GTP [endoplasmic reticulum] + KLMA_20657_OG_M1_M8 [endoplasmic reticulum] -> H+[endoplasmic reticulum] + GDP [endoplasmic reticulum] + phosphate [endoplasmic reticulum] + KLMA_20657_OG_M1_M8_COP_coated [endoplasmic reticulum]. KLMA_20657_OG_M1_M8_COPII_TransM_ERGL1B_sec_Sec12p_Sar1p_Sec23p_Sec24p_Bet1p_Bos1p_complex Pre budding complex forming for soluble proteins, no gene assigned.
- KLMA_20657_OG_M1_M8_COP_coated [endoplasmic reticulum] -> KLMA 20657 OG M1 M8 COP coated [cytoplasm]. KLMA_20657_OG_M1_M8_COPII_common_ERGLA_Sec12p_Sar1p_Sec23p_Sec24p_Erv29p COPII formation, no gene assigned.
- H2O [cytoplasm] + GTP [cytoplasm] + KLMA 20657 OG M1 M8 COP coated [cytoplasm] -> H+ [cytoplasm] + phosphate [cytoplasm] + GDP [cytoplasm] + KLMA 20657 OG M1 M8[Golgi] [Golgi]. KLMA_20657_OG_M1_M8_COPII_common_ERGLA_Ypt1p_Uso1p_bug1p_Bet3p_Bet5p_Trs20p_Trs23p_Trs31p_Trs33p COPII fusion, no gene assigned.
- 21 H2O[endoplasmic reticulum] + 21 ATP [endoplasmic reticulum] + KLMA_20657_OG_M1_M9 [endoplasmic reticulum] -> 21 H+[endoplasmic reticulum] + 21 phosphate [endoplasmic reticulum] + 21 ADP [endoplasmic reticulum] + KLMA_20657_OG_M1_M9_misf [endoplasmic reticulum]. KLMA 20657 OG M1 M9 ERAD misfold sec Kar2p complex, no gene assigned.
- H2O[endoplasmic reticulum] + KLMA_20657_OG_M1_M9_misf_G1 [endoplasmic reticulum] -> D-mannose [endoplasmic reticulum] + KLMA_20657_OG_M1_M9_misf_G2 [endoplasmic reticulum]. KLMA_20657_OG_M1_M9_ER demanosylation_s_ERAD3A_sec_Mns1p_complex, no gene assigned.
- H2O[endoplasmic reticulum] + KLMA_20657_OG_M1_M9_misf_G2 [endoplasmic reticulum] -> D-mannose [endoplasmic reticulum] + KLMA_20657_OG_M1_M9_misf_G3 [endoplasmic reticulum]. KLMA_20657_OG_M1_M9_ERNG_FL_NG_Htm1p_Pdi1P complex ER demanosylation, no gene assigned.
- 210 H2O[endoplasmic reticulum] + 210 ATP [endoplasmic reticulum] + KLMA_20657_OG_M1_M9_misf2 [endoplasmic reticulum] -> 210 H+[endoplasmic reticulum] + 210 phosphate [endoplasmic reticulum] + 210 ADP [endoplasmic reticulum] + KLMA_20657_OG_M1_M9_misfolding_acc [endoplasmic reticulum]. KLMA 20657 OG M1 M9 cycle accumulation sec acc kar2p complex, no gene assigned.
- 2 H2O[endoplasmic reticulum] + KLMA_20687_OG_M1_G3M9 [endoplasmic reticulum] -> 2 D-glucose[endoplasmic reticulum] + KLMA_20687_OG_M1_G2M9 [endoplasmic reticulum]. KLMA_20687_OG_M1_ERNG_FLI_NG_Cwh41p_complex ER Glycan trimming I, no gene assigned.
- 2 H2O[endoplasmic reticulum] + KLMA_20687_OG_M1_G2M9 [endoplasmic reticulum] -> 2 D-glucose[endoplasmic reticulum] + KLMA_20687_OG_M1_G1M9 [endoplasmic reticulum]. KLMA_20687_OG_M1_ERNG_FLII_NG_Rot2p_complex ER Glycan trimming II, no gene assigned.
- 2 H2O[endoplasmic reticulum] + KLMA_20687_OG_M1_G1M9 [endoplasmic reticulum] -> 2 D-glucose[endoplasmic reticulum] + KLMA_20687_OG_M1_M9 [endoplasmic reticulum]. KLMA_20687_OG_M1_ERNG_FLIII_NG_Rot2p_complex ER Glycan trimming III, no gene assigned.
- 2 H2O[endoplasmic reticulum] + KLMA_20687_OG_M1_M9 [endoplasmic reticulum] -> 2 D-mannose [endoplasmic reticulum] + KLMA_20687_OG_M1_M8 [endoplasmic reticulum]. KLMA_20687_OG_M1_ERNG_FLIV_NG_Mns1p_complex ER demanosylation I, no gene assigned.
- H2O[endoplasmic reticulum] + GTP [endoplasmic reticulum] + KLMA_20687_OG_M1_M8 [endoplasmic reticulum] -> H+[endoplasmic reticulum] + GDP [endoplasmic reticulum] + phosphate [endoplasmic reticulum] + KLMA_20687_OG_M1_M8_COP_coated [endoplasmic reticulum]. KLMA_20687_OG_M1_M8_COPII_TransM_ERGL1B_sec_Sec12p_Sar1p_Sec23p_Sec24p_Bet1p_Bos1p_complex Pre budding complex forming for soluble proteins, no gene assigned.
- KLMA_20687_OG_M1_M8_COP_coated [endoplasmic reticulum] -> KLMA 20687 OG M1 M8 COP coated [cytoplasm]. KLMA_20687_OG_M1_M8_COPII_common_ERGLA_Sec12p_Sar1p_Sec23p_Sec24p_Erv29p COPII formation, no gene assigned.
- H2O [cytoplasm] + GTP [cytoplasm] + KLMA 20687 OG M1 M8 COP coated [cytoplasm] -> H+ [cytoplasm] + phosphate [cytoplasm] + GDP [cytoplasm] + KLMA 20687 OG M1 M8[Golgi] [Golgi]. KLMA_20687_OG_M1_M8_COPII_common_ERGLA_Ypt1p_Uso1p_bug1p_Bet3p_Bet5p_Trs20p_Trs23p_Trs31p_Trs33p COPII fusion, no gene assigned.
- 10 H2O[endoplasmic reticulum] + 10 ATP [endoplasmic reticulum] + KLMA_20687_OG_M1_M9 [endoplasmic reticulum] -> 10 H+[endoplasmic reticulum] + 10 phosphate [endoplasmic reticulum] + 10 ADP [endoplasmic reticulum] + KLMA_20687_OG_M1_M9_misf [endoplasmic reticulum]. KLMA 20687 OG M1 M9 ERAD misfold sec Kar2p complex, no gene assigned.
- 2 H2O[endoplasmic reticulum] + KLMA_20687_OG_M1_M9_misf_G1 [endoplasmic reticulum] -> 2 D-mannose [endoplasmic reticulum] + KLMA_20687_OG_M1_M9_misf_G2 [endoplasmic reticulum]. KLMA_20687_OG_M1_M9_ER demanosylation_s_ERAD3A_sec_Mns1p_complex, no gene assigned.
- 2 H2O[endoplasmic reticulum] + KLMA_20687_OG_M1_M9_misf_G2 [endoplasmic reticulum] -> 2 D-mannose [endoplasmic reticulum] + KLMA_20687_OG_M1_M9_misf_G3 [endoplasmic reticulum]. KLMA_20687_OG_M1_M9_ERNG_FL_NG_Htm1p_Pdi1P complex ER demanosylation, no gene assigned.
- 100 H2O[endoplasmic reticulum] + 100 ATP [endoplasmic reticulum] + KLMA_20687_OG_M1_M9_misf2 [endoplasmic reticulum] -> 100 H+[endoplasmic reticulum] + 100 phosphate [endoplasmic reticulum] + 100 ADP [endoplasmic reticulum] + KLMA_20687_OG_M1_M9_misfolding_acc [endoplasmic reticulum]. KLMA 20687 OG M1 M9 cycle accumulation sec acc kar2p complex, no gene assigned.
- H2O[endoplasmic reticulum] + KLMA_20690_GPI_G2 [endoplasmic reticulum] -> oleate [endoplasmic reticulum] + KLMA_20690_GPI_G3 [endoplasmic reticulum]. KLMA_20690_GPI_removal of the unsaturated acyl chain at the sn-2 position of diacylglycerol to form lyso-GPI_Per1p, no gene assigned.
- hexacosanoyl-CoA [endoplasmic reticulum] + KLMA_20690_GPI_G3 [endoplasmic reticulum] -> H+[endoplasmic reticulum] + coenzyme A[endoplasmic reticulum] + KLMA_20690_GPI_G4 [endoplasmic reticulum]. KLMA_20690_GPI_C26 saturated acyl chain is transferred to the sn-2 position_Gup1p, no gene assigned.
- ceramide-3(C26) [endoplasmic reticulum] + KLMA_20690_GPI_G4 [endoplasmic reticulum] -> 1,2-diacyl-sn-glycerol[endoplasmic reticulum] + KLMA_20690_GPI_G5 [endoplasmic reticulum]. KLMA_20690_GPI_the lipid moiety is further changed to ceramide consisting of PHS with a hydroxy-C26 fatty acid_Cwh43p_Gpi7p_Mcd4p_complex, no gene assigned.
- H2O[endoplasmic reticulum] + KLMA_20690_GPI_G5 [endoplasmic reticulum] -> O-phosphoethanolamine [endoplasmic reticulum] + KLMA_20690_GPI_G6 [endoplasmic reticulum]. KLMA_20690_GPI_removes a PEtN on the second mannose_Ted1p, no gene assigned.
- 7 H2O[endoplasmic reticulum] + KLMA_20690_GPI_G6_OG_M1_M9_misf_G1 [endoplasmic reticulum] -> 7 D-mannose [endoplasmic reticulum] + KLMA_20690_GPI_G6_OG_M1_M9_misf_G2 [endoplasmic reticulum]. KLMA_20690_GPI_G6_OG_M1_M9_ER demanosylation_s_ERAD3A_sec_Mns1p_complex, no gene assigned.
- 7 H2O[endoplasmic reticulum] + KLMA_20690_GPI_G6_OG_M1_M9_misf_G2 [endoplasmic reticulum] -> 7 D-mannose [endoplasmic reticulum] + KLMA_20690_GPI_G6_OG_M1_M9_misf_G3 [endoplasmic reticulum]. KLMA_20690_GPI_G6_OG_M1_M9_ERNG_FL_NG_Htm1p_Pdi1P complex ER demanosylation, no gene assigned.
- H2O[endoplasmic reticulum] + KLMA_20690_GPI_G6_OG_M1_M9_misf_G3 [endoplasmic reticulum] -> 6-O-2-O-alpha-D-mannosyl-(1-2)-{alpha-D-mannosyl-2-O-((2-aminoethyl)phosphoryl)-(1-2)-alpha-D-mannosyl-(1-6)-2-O-((2-aminoethyl)phosphoryl)-alpha-D-mannosyl-(1-4)-alpha-D-glucosaminyl}-O-inositol-P-ceramide C (C26) [endoplasmic reticulum] + KLMA_20690_GPI_G6_OG_M1_M9_misf_G4 [endoplasmic reticulum]. KLMA 20690 GPI G6 OG M1 M9 GPImisfoldII, no gene assigned.

Subsystem: Transport